Pantothenate and CoA biosynthesis in Paracoccus denitrificans (strain Pd 1222)
Subsystem of Path2Models BMID000000140337, a genome-scale metabolic model of Paracoccus denitrificans (strain Pd 1222). It holds 22 reactions and 46 genes.
The model assigns no subsystems; reactions are grouped by the KEGG pathway of their KEGG reaction, so a group may be only a fragment of its pathway. Arrows are two-way because the pipeline did not curate directions.

1. pyruvate:pyruvate acetaldehydetransferase (decarboxylating), EC 2.2.1.6, 4.1.3.18
   H(+) + 2 pyruvate ⇌ CO(2) + 2-acetyllactate  (intracellular)
   Genes: Pden_0633 or Pden_1092 or Pden_2169 or Pden_2170 or Pden_3275 or Pden_4594 or Pden_4942 or MetaCyc_GCVQ_2209_MONOMER or MetaCyc_GCVQ_4985_MONOMER or MetaCyc_GCVQ_644_MONOMER or MetaCyc_GCVQ_2210_MONOMER

2. 2,3-Dihydroxy-3-methylbutanoate:NADP+ oxidoreductase (isomerizing), EC 1.1.1.86
   H(+) + 2-acetyllactate + NADPH ⇌ NADP(+) + 2,3-dihydroxy-3-methylbutanoate  (intracellular)
   Genes: Pden_1760 or MetaCyc_GCVQ_1779_MONOMER

3. 2,3-Dihydroxy-3-methylbutanoate hydro-lyase, EC 4.2.1.9
   2,3-dihydroxy-3-methylbutanoate ⇌ H2O + 3-methyl-2-oxobutanoate  (intracellular)
   Genes: Pden_1984 or Pden_2933 or Pden_4246 or MetaCyc_GCVQ_2975_MONOMER or MetaCyc_GCVQ_4288_MONOMER or MetaCyc_GCVQ_2022_MONOMER

4. L-Valine:2-oxoglutarate aminotransferase, EC 2.6.1.42, 2.6.1.6
   3-methyl-2-oxobutanoate + L-glutamate ⇌ L-valine zwitterion + 2-oxoglutarate  (intracellular)
   Genes: Pden_1464 or Pden_2602 or Pden_4625 or MetaCyc_GCVQ_2643_MONOMER

5. 5,10-Methylenetetrahydrofolate:3-methyl-2-oxobutanoate hydroxymethyltransferase, EC 2.1.2.11
   (6R)-5,10-methylenetetrahydrofolate + H2O + 3-methyl-2-oxobutanoate ⇌ (6S)-5,6,7,8-tetrahydrofolate + 2-dehydropantoate  (intracellular)
   Genes: Pden_1657 or MetaCyc_GCVQ_1675_MONOMER

6. (R)-Pantoate:NADP+ 2-oxidoreductase, EC 1.1.1.169
   H(+) + NADPH + 2-dehydropantoate ⇌ NADP(+) + (R)-pantoate  (intracellular)
   Genes: Pden_4530 or MetaCyc_GCVQ_4573_MONOMER

7. 5,6-Dihydrouracil:NADP+ oxidoreductase, EC 1.3.1.1, 1.3.1.2
   H(+) + uracil + NADPH ⇌ NADP(+) + 5,6-dihydrouracil  (intracellular)

8. 5,6-Dihydrouracil amidohydrolase, EC 3.5.2.2
   H2O + 5,6-dihydrouracil ⇌ H(+) + N-carbamoyl-beta-alaninate  (intracellular)
   Genes: Pden_1112 or Pden_4616 or MetaCyc_GCVQ_4305_MONOMER or MetaCyc_GCVQ_4659_MONOMER or MetaCyc_GCVQ_1126_MONOMER

9. N-Carbamoyl-beta-alanine amidohydrolase, EC 3.5.1.6
   2 H(+) + H2O + N-carbamoyl-beta-alaninate ⇌ CO(2) + beta-alanine zwitterion + NH4(+)  (intracellular)

10. (R)-Pantoate:beta-alanine ligase (AMP-forming), EC 6.3.2.1
   H(+) + diphosphate(3-) + AMP + (R)-pantothenate ⇌ beta-alanine zwitterion + ATP + (R)-pantoate  (intracellular)
   Genes: Pden_1658 or MetaCyc_GCVQ_1676_MONOMER

11. Pantothenate amidohydrolase, EC 3.5.1.22
   H2O + (R)-pantothenate ⇌ beta-alanine zwitterion + (R)-pantoate  (intracellular)
   Genes: Pden_1658

12. N-[(R)-4'-Phosphopantothenoyl]-L-cysteine carboxy-lyase, EC 4.1.1.36
   H(+) + N-[(R)-4-phosphonatopantothenoyl]-L-cysteinate ⇌ CO(2) + D-pantetheine 4'-phosphate  (intracellular)
   Genes: Pden_3962 or MetaCyc_GCVQ_4005_MONOMER

13. ATP:pantothenate 4'-phosphotransferase, EC 2.7.1.33, 2.7.1.34
   H(+) + D-pantetheine 4'-phosphate + ADP ⇌ pantetheine + ATP  (intracellular)
   Genes: Pden_2229

14. ATP:pantetheine-4'-phosphate adenylyltransferase, EC 2.7.7.3
   H(+) + ATP + D-pantetheine 4'-phosphate ⇌ diphosphate(3-) + 3'-dephospho-CoA(2-)  (intracellular)
   Genes: Pden_4476 or MetaCyc_GCVQ_4519_MONOMER

15. ATP:dephospho-CoA 3'-phosphotransferase, EC 2.7.1.24
   H(+) + CoA + ADP ⇌ ATP + 3'-dephospho-CoA(2-)  (intracellular)
   Genes: Pden_2814 or MetaCyc_GCVQ_2855_MONOMER

16. Dephospho-CoA nucleotidohydrolase, EC 3.6.1.9
   H2O + 3'-dephospho-CoA(2-) ⇌ 2 H(+) + AMP + D-pantetheine 4'-phosphate  (intracellular)
   Genes: Pden_4476

17. [Acyl-carrier-protein] 4'-pantetheine-phosphohydrolase, EC 3.1.4.14
   H2O + holo-[acyl-carrier protein] ⇌ apo-[acyl-carrier protein] + D-pantetheine 4'-phosphate  (intracellular)
   Genes: MetaCyc_GCVQ_4207_MONOMER

18. CoA:apo-[acyl-carrier-protein] pantetheinephosphotransferase, EC 2.7.8.-, 2.7.8.7
   CoA + apo-[acyl-carrier protein] ⇌ adenosine 3',5'-bisphosphate + holo-[acyl-carrier protein]  (intracellular)
   Genes: Pden_0421 or MetaCyc_GCVQ_851_MONOMER or MetaCyc_GCVQ_429_MONOMER

19. (R)-4'-Phosphopantothenate:L-cysteine ligase, EC 6.3.2.5
   H(+) + diphosphate(3-) + AMP + N-[(R)-4-phosphonatopantothenoyl]-L-cysteinate ⇌ ATP + (R)-4'-phosphopantothenate + L-cysteine zwitterion  (intracellular)
   Genes: Pden_3962

20. (R)-4'-Phosphopantothenate:L-cysteine ligase, EC 6.3.2.5
   (R)-4'-phosphopantothenate + L-cysteine zwitterion + CTP(3-) ⇌ H(+) + diphosphate(3-) + CMP + N-[(R)-4-phosphonatopantothenoyl]-L-cysteinate  (intracellular)
   Genes: Pden_3962 or MetaCyc_GCVQ_4005_MONOMER

21. ATP:pantothenate 4'-phosphotransferase, EC 2.7.1.33
   H(+) + N-[(R)-4-phosphonatopantothenoyl]-L-cysteinate + ADP ⇌ ATP + N-[(R)-pantothenoyl]-L-cysteinate  (intracellular)
   Genes: Pden_2229

22. ATP:pantothenate 4'-phosphotransferase, EC 2.7.1.33
   H(+) + (R)-4'-phosphopantothenate + ADP ⇌ ATP + (R)-pantothenate  (intracellular)
   Genes: Pden_2229 or MetaCyc_GCVQ_2269_MONOMER

Genes: Pden_1112, Pden_4616, MetaCyc_GCVQ_4305_MONOMER, MetaCyc_GCVQ_4659_MONOMER, MetaCyc_GCVQ_1126_MONOMER, Pden_1464, Pden_2602, Pden_4625, MetaCyc_GCVQ_2643_MONOMER, Pden_1984, Pden_2933, Pden_4246, MetaCyc_GCVQ_2975_MONOMER, MetaCyc_GCVQ_4288_MONOMER, MetaCyc_GCVQ_2022_MONOMER, Pden_0633, Pden_1092, Pden_2169, Pden_2170, Pden_3275, Pden_4594, Pden_4942, MetaCyc_GCVQ_2209_MONOMER, MetaCyc_GCVQ_4985_MONOMER, MetaCyc_GCVQ_644_MONOMER, MetaCyc_GCVQ_2210_MONOMER, Pden_1658, MetaCyc_GCVQ_1676_MONOMER, Pden_2814, MetaCyc_GCVQ_2855_MONOMER, Pden_0421, MetaCyc_GCVQ_851_MONOMER, MetaCyc_GCVQ_429_MONOMER, Pden_2229, Pden_3962, MetaCyc_GCVQ_4005_MONOMER, MetaCyc_GCVQ_2269_MONOMER, Pden_4530, MetaCyc_GCVQ_4573_MONOMER, Pden_1657, MetaCyc_GCVQ_1675_MONOMER, Pden_1760, MetaCyc_GCVQ_1779_MONOMER, Pden_4476, MetaCyc_GCVQ_4519_MONOMER, MetaCyc_GCVQ_4207_MONOMER